Pathway: Carbon fixation pathways in prokaryotes - Staphylococcus aureus subsp. aureus HO 5096 0412 (MRSA)
KEGG pathway sux00720
Organism: Staphylococcus aureus subsp. aureus HO 5096 0412 (MRSA) (Prokaryotes > Bacteria > Bacilli > Staphylococcus)
Derived from the reference map by orthology, which does not show that the pathway is active here.
Class: Metabolism > Energy metabolism

[Phosphate acetyltransferase-acetate kinase pathway, acetyl-CoA => acetate (module M00579, complete in this genome)]
1. Acetyl-CoA <=> Acetyl phosphate. Acetyl-CoA + Orthophosphate <=> CoA + Acetyl phosphate (R00230, EC 2.3.1.8). Catalysed by phosphate acetyltransferase: pta (SAEMRSA15_05160).
2. Acetyl phosphate <=> Acetate. ATP + Acetate <=> ADP + Acetyl phosphate (R00315, EC 2.7.2.1). Catalysed by acetate kinase: ackA (SAEMRSA15_16200).

[Reductive citrate cycle (Arnon-Buchanan cycle) (module M00173, partly present)]
1. Acetyl-CoA => Pyruvate. 2 Reduced ferredoxin + Acetyl-CoA + CO2 + 2 H+ <=> 2 Oxidized ferredoxin + Pyruvate + CoA (R01196, EC 1.2.7.11). Catalysed by 2-oxoglutarate/2-oxoacid ferredoxin oxidoreductase subunit alpha: SAEMRSA15_11240; 2-oxoglutarate/2-oxoacid ferredoxin oxidoreductase subunit beta: SAEMRSA15_11250.
2. Pyruvate => Phosphoenolpyruvate. Reaction R00199 or R00206. No gene is listed for this step.
3. Phosphoenolpyruvate => Oxaloacetate. Reaction R00345. No gene is listed for this step.
Alternative to steps 2-3: Pyruvate => Oxaloacetate. ATP + Pyruvate + HCO3- <=> ADP + Orthophosphate + Oxaloacetate (R00344, EC 6.4.1.1). Catalysed by pyruvate carboxylase: SAEMRSA15_09440.
4. Oxaloacetate => (S)-Malate. Reaction R00342. No gene is listed for this step.
5. (S)-Malate <=> Fumarate. (S)-Malate <=> Fumarate + H2O (R01082, EC 4.2.1.2). Catalysed by fumarate hydratase, class II: citG (SAEMRSA15_17560).
6. Fumarate <=> Succinate. Quinone + Succinate <=> Hydroquinone + Fumarate (R02164, EC 1.3.5.1). Catalysed by succinate dehydrogenase flavoprotein subunit: sdhA (SAEMRSA15_09780); succinate dehydrogenase iron-sulfur subunit: sdhB (SAEMRSA15_09790); succinate dehydrogenase cytochrome b subunit: sdhC (SAEMRSA15_09770).
7. Succinate => Succinyl-CoA. ATP + Succinate + CoA <=> ADP + Orthophosphate + Succinyl-CoA (R00405, EC 6.2.1.5). Catalysed by succinyl-CoA synthetase alpha subunit: SAEMRSA15_10790; succinyl-CoA synthetase beta subunit: SAEMRSA15_10780.
8. Succinyl-CoA => 2-Oxoglutarate. 2 Reduced ferredoxin + Succinyl-CoA + CO2 + 2 H+ <=> 2 Oxidized ferredoxin + 2-Oxoglutarate + CoA (R01197, EC 1.2.7.11, 1.2.7.3). Catalysed by 2-oxoglutarate/2-oxoacid ferredoxin oxidoreductase subunit alpha: SAEMRSA15_11240; 2-oxoglutarate/2-oxoacid ferredoxin oxidoreductase subunit beta: SAEMRSA15_11250.
9. 2-Oxoglutarate => Isocitrate. Isocitrate + NADP+ <=> 2-Oxoglutarate + CO2 + NADPH + H+ (R00267, EC 1.1.1.42). Catalysed by isocitrate dehydrogenase: citC (SAEMRSA15_16040).
10. Isocitrate => cis-Aconitate. Isocitrate <=> cis-Aconitate + H2O (R01900, EC 4.2.1.3). Catalysed by aconitate hydratase A / 2-methylisocitrate dehydratase: citB (SAEMRSA15_11960).
11. cis-Aconitate => Citrate. Citrate <=> cis-Aconitate + H2O (R01325, EC 4.2.1.3). Catalysed by aconitate hydratase A / 2-methylisocitrate dehydratase: citB.
12. Citrate => (3S)-Citryl-CoA. Reaction R01322. No gene is listed for this step.
13. (3S)-Citryl-CoA => Oxaloacetate + Acetyl-CoA. Reaction R00354. No gene is listed for this step.

[Further reactions]
Acetyl-CoA => Malonyl-CoA. ATP + Acetyl-CoA + HCO3- <=> ADP + Orthophosphate + Malonyl-CoA (R00742, EC 6.4.1.2). Catalysed by acetyl-CoA carboxylase, biotin carboxylase subunit: accC (SAEMRSA15_14470), SAEMRSA15_15240; acetyl-CoA carboxylase carboxyl transferase subunit alpha: accA (SAEMRSA15_16090); acetyl-CoA carboxylase carboxyl transferase subunit beta: accD (SAEMRSA15_16100); acetyl-CoA carboxylase biotin carboxyl carrier protein: accB (SAEMRSA15_14480), SAEMRSA15_15250.
Acetoacetyl-CoA => Acetyl-CoA. 2 Acetyl-CoA <=> CoA + Acetoacetyl-CoA (R00238, EC 2.3.1.9). Catalysed by acetyl-CoA C-acetyltransferase: thl (SAEMRSA15_03090), SAEMRSA15_05030.
Formate + Tetrahydrofolate => 10-Formyltetrahydrofolate. Tetrahydrofolate + Formate + ATP <=> ADP + Orthophosphate + 10-Formyltetrahydrofolate (R00943, EC 6.3.4.3). Catalysed by formate--tetrahydrofolate ligase: fhs (SAEMRSA15_16400).
10-Formyltetrahydrofolate => 5,10-Methenyltetrahydrofolate. 5,10-Methenyltetrahydrofolate + H2O <=> 10-Formyltetrahydrofolate + H+ (R01655, EC 3.5.4.9). Catalysed by methylenetetrahydrofolate dehydrogenase (NADP+) / methenyltetrahydrofolate cyclohydrolase: folD (SAEMRSA15_08940).
5,10-Methenyltetrahydrofolate => 5,10-Methylenetetrahydrofolate. 5,10-Methylenetetrahydrofolate + NADP+ <=> 5,10-Methenyltetrahydrofolate + NADPH (R01220, EC 1.5.1.5). Catalysed by methylenetetrahydrofolate dehydrogenase (NADP+) / methenyltetrahydrofolate cyclohydrolase: folD.
Acetate => Acetyl-CoA. ATP + Acetate + CoA <=> AMP + Diphosphate + Acetyl-CoA (R00235, EC 6.2.1.1). Catalysed by acetyl-CoA synthetase: SAEMRSA15_25130.

[Other genes on the map]
acsA (SAEMRSA15_16410): acetyl-coenzyme

[Modules complete in this genome]
Phosphate acetyltransferase-acetate kinase pathway, acetyl-CoA => acetate (M00579)
